One subsystem of Path2Models BMID000000142394, a genome-scale metabolic model of Acinetobacter baumannii D1279779: 31 reactions and 24 genes.
The model assigns no subsystems; reactions are grouped by the KEGG pathway of their KEGG reaction, so a group may be only a fragment of its pathway. Arrows are two-way because the pipeline did not curate directions.

1. ATP:L-aspartate 4-phosphotransferase, EC 2.7.2.4
   ATP + L-aspartate(1-) ⇌ 4-phosphonato-L-aspartic acid(2-) + ADP  (intracellular)
   Genes: ABD1_11180
   KEGG R00480

2. L-Aspartate-4-semialdehyde:NADP+ oxidoreductase (phosphorylating), EC 1.2.1.11
   H(+) + 4-phosphonato-L-aspartic acid(2-) + NADPH ⇌ L-aspartate 4-semialdehyde + NADP(+) + phosphate  (intracellular)
   Genes: ABD1_03980
   KEGG R02291

3. L-Homoserine:NAD+ oxidoreductase, EC 1.1.1.3
   H(+) + NADH(2-) + L-aspartate 4-semialdehyde ⇌ L-homoserine zwitterion + NAD(+)  (intracellular)
   Genes: ABD1_02230 or ABD1_17030
   KEGG R01773

4. L-homoserine:NADP+ oxidoreductase, EC 1.1.1.3
   H(+) + L-aspartate 4-semialdehyde + NADPH ⇌ L-homoserine zwitterion + NADP(+)  (intracellular)
   Genes: ABD1_02230 or ABD1_17030
   KEGG R01775

5. Acetyl-CoA:L-homoserine O-acetyltransferase, EC 2.3.1.31
   CoA + O-acetyl-L-homoserine zwitterion ⇌ acetyl-CoA(4-) + L-homoserine zwitterion  (intracellular)
   Genes: ABD1_04440
   KEGG R01776

6. acetyl-CoA:L-serine O-acetyltransferase, EC 2.3.1.30
   CoA + O-acetyl-L-serine zwitterion ⇌ acetyl-CoA(4-) + L-serine  (intracellular)
   Genes: ABD1_14090 or ABD1_14610
   KEGG R00586

7. L-Serine hydro-lyase, EC 4.3.1.17
   2-aminoacrylic acid + H2O ⇌ L-serine  (intracellular)
   Genes: ABD1_13430
   KEGG R00590

8. Methylthioadenosine methylthioribohydrolase, EC 3.2.2.16, 3.2.2.9
   adenine + 5-S-methyl-5-thio-alpha-D-ribofuranose ⇌ 5'-S-methyl-5'-thioadenosine + H2O  (intracellular)
   Genes: ABD1_00220 or ABD1_07370
   KEGG R01401

9. L-cystathionine L-homocysteine-lyase (deaminating; pyruvate-forming), EC 4.4.1.8
   H2O + L-cystathionine dizwitterion ⇌ homocysteine zwitterion + NH4(+) + pyruvate  (intracellular)
   Genes: ABD1_29690
   KEGG R01286

10. O4-succinyl-L-homoserine:hydrogen sulfide S-(3-amino-3-carboxypropyl)transferase, EC 2.5.1.-, 2.5.1.48, 4.2.99.9
   O-succinyl-L-homoserinate(1-) + hydrogen sulfide ⇌ homocysteine zwitterion + succinate(2-)  (intracellular)
   Genes: ABD1_16730
   KEGG R01288

11. 5-Methyltetrahydrofolate:L-homocysteine S-methyltransferase, EC 2.1.1.13, 2.1.1.14
   L-methionine zwitterion + (6S)-5,6,7,8-tetrahydrofolate ⇌ homocysteine zwitterion + 5-methyltetrahydrofolate(2-)  (intracellular)
   Genes: ABD1_09250 or ABD1_06830
   KEGG R00946

12. 5-Methyltetrahydropteroyltri-L-glutamate:L-homocysteine S-methyltransferase, EC 2.1.1.14
   homocysteine zwitterion + 5-methyltetrahydropteroyltri-L-glutamate(4-) ⇌ tetrahydropteroyltri-L-glutamate(4-) + L-methionine zwitterion  (intracellular)
   Genes: ABD1_06830 or ABD1_09250
   KEGG R04405

13. R07396, EC 2.6.1.2, 2.6.1.42, 2.6.1.5, 2.6.1.57, 2.6.1.6, 2.6.1.73
   4-methylthio-2-oxobutanoate + L-glutamate ⇌ 2-oxoglutarate + L-methionine zwitterion  (intracellular)
   Genes: ABD1_00740
   KEGG R07396

14. L-cysteate:2-oxoglutarate aminotransferase, EC 2.6.1.1
   2-oxoglutarate + L-cysteate(1-) ⇌ 3-sulfonatopyruvate(2-) + L-glutamate  (intracellular)
   Genes: ABD1_24960
   KEGG R02433

15. 3-sulfino-L-alanine:2-oxoglutarate aminotransferase, EC 2.6.1.-, 2.6.1.1
   2-oxoglutarate + 3-sulfino-L-alanine ⇌ 3-sulfinyl-pyruvate + L-glutamate  (intracellular)
   Genes: ABD1_24960
   KEGG R02619

16. L-Cysteine:2-oxoglutarate aminotransferase, EC 2.6.1.1, 2.6.1.3
   2-oxoglutarate + L-cysteine zwitterion ⇌ 3-mercaptopyruvate + L-glutamate  (intracellular)
   Genes: ABD1_24960
   KEGG R00895

17. 3-Mercaptopyruvate:cyanide sulfurtransferase, EC 2.8.1.2
   pyruvate + trioxidosulfanidosulfate(1-) ⇌ 3-mercaptopyruvate + HSO(3)(-)  (intracellular)
   Genes: ABD1_32810
   KEGG R03105

18. L-cysteine:2-oxoglutarate aminotransferase, EC 2.6.1.1
   2-oxoglutarate + L-cysteine zwitterion ⇌ 3-mercaptopyruvate + glutamate(1-)  (intracellular)
   Genes: ABD1_24960
   KEGG R00896

19. O-acetyl-L-homoserine acetate-lyase (L-homocysteine forming), EC 2.5.1.49
   H(+) + thioredoxin + trioxidosulfanidosulfate(1-) + O-acetyl-L-homoserine zwitterion ⇌ homocysteine zwitterion + thioredoxin disulfide + acetate + HSO(3)(-)  (intracellular)
   Genes: ABD1_31050
   KEGG R02026

20. O3-acetyl-L-serine:hydrogen-sulfide 2-amino-2-carboxyethyltransferase, EC 2.5.1.47, 2.5.1.49, 2.5.1.65, 4.2.99.8
   acetate + L-cysteine zwitterion ⇌ O-acetyl-L-serine zwitterion + hydrogen sulfide  (intracellular)
   Genes: ABD1_01750 or ABD1_05820
   KEGG R00897

21. O3-Acetyl-L-serine acetate-lyase (adding hydrogen sulfide), EC 2.5.1.47, 2.5.1.48
   H(+) + S-sulfo-L-cysteine + acetate ⇌ trioxidosulfanidosulfate(1-) + O-acetyl-L-serine zwitterion  (intracellular)
   Genes: ABD1_05820
   KEGG R03132

22. L-Cysteine hydrogen-sulfide-lyase (deaminating; pyruvate-forming), EC 4.1.99.1, 4.4.1.1, 4.4.1.8
   H2O + L-cysteine zwitterion ⇌ H(+) + NH4(+) + pyruvate + hydrogen sulfide  (intracellular)
   Genes: ABD1_29690
   KEGG R00782

23. O-acetyl-L-homoserine:hydrogen sulfide S-(3-amino-3-carboxypropyl)transferase, EC 2.5.1.49, 4.2.99.10, 4.2.99.8
   O-acetyl-L-homoserine zwitterion + hydrogen sulfide ⇌ homocysteine zwitterion + acetate  (intracellular)
   Genes: ABD1_31050
   KEGG R01287

24. S-Adenosyl-L-homocysteine hydrolase, EC 3.3.1.1
   S-adenosyl-L-homocysteine + H2O ⇌ homocysteine zwitterion + adenosine  (intracellular)
   Genes: ABD1_23350
   KEGG R00192

25. S-Adenosyl-L-methionine:L-homocysteine S-methyltransferase, EC 2.1.1.-, 2.1.1.10
   H(+) + S-adenosyl-L-homocysteine + L-methionine zwitterion ⇌ homocysteine zwitterion + S-adenosyl-L-methionine  (intracellular)
   Genes: ABD1_06830 or ABD1_09250
   KEGG R00650

26. ATP:L-methionine S-adenosyltransferase, EC 2.5.1.6
   H2O + ATP + L-methionine zwitterion ⇌ diphosphate(3-) + S-adenosyl-L-methionine + phosphate  (intracellular)
   Genes: ABD1_15270
   KEGG R00177

27. S-Adenosyl-L-methionine:DNA (cytosine-5-)-methyltransferase, EC 2.1.1.37
   H(+) + a DNA 5-methylcytosine + S-adenosyl-L-homocysteine ⇌ DNA-Cytosines + S-adenosyl-L-methionine  (intracellular)
   Genes: ABD1_10060 or ABD1_12540
   KEGG R04858

28. Trimethylaminoacetate:L-homosysteine S-methyltransferase, EC 2.1.1.5
   homocysteine zwitterion + betaine ⇌ N,N-dimethylglycine zwitterion + L-methionine zwitterion  (intracellular)
   Genes: ABD1_06830 or ABD1_09250
   KEGG R02821

29. L-Methionine:oxygen oxidoreductase (deaminating), EC 1.4.3.2
   H2O + dioxygen + L-methionine zwitterion ⇌ NH4(+) + hydrogen peroxide + 4-methylthio-2-oxobutanoate  (intracellular)
   Genes: ABD1_00740
   KEGG R00648

30. L-Cystine L-Cysteine-lyase (deaminating), EC 4.4.1.1, 4.4.1.8
   H2O + L-cystine zwitterion ⇌ NH4(+) + pyruvate + 3-disulfanyl-L-alanine zwitterion  (intracellular)
   Genes: ABD1_29690
   KEGG R02408

31. S-Adenosyl-L-homocysteine homocysteinylribohydrolase, EC 3.2.2.9
   adenine + S-(5-deoxy-D-ribos-5-yl)-L-homocysteine zwitterion ⇌ S-adenosyl-L-homocysteine + H2O  (intracellular)
   Genes: ABD1_00220 or ABD1_07370
   KEGG R00194

Subsystem: Cysteine and methionine metabolism